Transport in Lachnospiraceae bacterium UBA1683
Subsystem of 1951976.0 (lanl/friendlyNets), a genome-scale metabolic model of Lachnospiraceae bacterium UBA1683. It holds 89 reactions and 96 genes.
The model file names no subsystems; reactions are grouped by the subsystem or pathway that their identifiers have in BiGG, VMH, KEGG or MetaCyc, so a group may be only a fragment of its pathway.

- H+ [extracellular space] + Fumarate [extracellular space] <-> Fumarate [cytosol] + H+ [cytosol]. Transport of dicarboxylates, extracellular (EC 2.A.56.-.-), encoded by MCX4270200.1.
- Succinate [extracellular space] + H+ [extracellular space] <-> Succinate [cytosol] + H+ [cytosol]. Transport of succinate, extracellular (EC 2.A.56.-.-), encoded by MCX4270200.1.
- Pb [cytosol] + H2O [cytosol] + ATP [cytosol] -> Pb [extracellular space] + ADP [cytosol] + Phosphate [cytosol] + H+ [cytosol]. Lead (Pb+2) ABC transporter, encoded by MCX4268461.1 or MCX4267276.1 or MCX4270118.1 or MCX4268685.1.
- Salicin [extracellular space] + Phosphoenolpyruvate [cytosol] <-> Salicin-6P [cytosol] + Pyruvate [cytosol]. salicin transport via PEP:Pyr PTS, encoded by MCX4269601.1 and MCX4267192.1.
- GLUM [extracellular space] + Phosphoenolpyruvate [cytosol] <-> D-Glucosamine phosphate [cytosol] + Pyruvate [cytosol]. D-glucosamine transport via PEP:Pyr PTS, encoded by MCX4269601.1.
- D-Fructose [extracellular space] + Phosphoenolpyruvate [cytosol] <-> D-fructose-1-phosphate [cytosol] + Pyruvate [cytosol]. D-fructose transport via PEP:Pyr PTS, encoded by MCX4269601.1.
- D-Mannitol [extracellular space] + Phosphoenolpyruvate [cytosol] <-> D-mannitol-1-phosphate [cytosol] + Pyruvate [cytosol]. mannitol transport via PEP:Pyr PTS, encoded by (MCX4269550.1 and MCX4269550.1 and MCX4269601.1) or MCX4268610.1 or MCX4268610.1.
- Maltose [extracellular space] + Phosphoenolpyruvate [cytosol] <-> maltose-6-phosphate [cytosol] + Pyruvate [cytosol]. maltose transport via PEP:Pyr PTS, encoded by MCX4268038.1 or MCX4267194.1 or MCX4268038.1 or MCX4269601.1 or MCX4267194.1 or MCX4268038.1.
- Sucrose [extracellular space] + Phosphoenolpyruvate [cytosol] <-> 6-Phosphosucrose [cytosol] + Pyruvate [cytosol]. sucrose transport via PEP:Pyr PTS, encoded by MCX4269557.1 or MCX4269807.1 or MCX4270090.1 or MCX4269741.1 or MCX4270090.1 or MCX4269807.1 or MCX4269601.1 or MCX4269557.1 or MCX4269807.1 or MCX4270090.1 or MCX4269741.1.
- Dulcose [extracellular space] + Phosphoenolpyruvate [cytosol] <-> Galactitol 1-phosphate [cytosol] + Pyruvate [cytosol]. Galactitol transport via PEP:Pyr PTS, encoded by MCX4269601.1.
- N-Acetyl-D-glucosamine [extracellular space] + Phosphoenolpyruvate [cytosol] <-> Pyruvate [cytosol] + N-Acetyl-D-glucosamine 6-phosphate [cytosol]. N-Acetyl-D-glucosamine transport via PEP:Pyr PTS, encoded by MCX4269601.1.
- Ursin [extracellular space] + Phosphoenolpyruvate [cytosol] <-> Arbutin-6P [cytosol] + Pyruvate [cytosol]. arbutin transport via PEP:Pyr PTS, encoded by MCX4269601.1 and MCX4267192.1.
- Sorbitol [extracellular space] + Phosphoenolpyruvate [cytosol] <-> Sorbitol 6-phosphate [cytosol] + Pyruvate [cytosol]. D-sorbitol transport via PEP:Pyr PTS (periplasm), encoded by MCX4269601.1.
- D-Mannose [extracellular space] + Phosphoenolpyruvate [cytosol] <-> D-mannose-6-phosphate [cytosol] + Pyruvate [cytosol]. D-mannose transport via PEP:Pyr PTS, encoded by MCX4269601.1.
- D-Glucose [extracellular space] + Phosphoenolpyruvate [cytosol] <-> Pyruvate [cytosol] + D-glucose-6-phosphate [cytosol]. D-glucose transport via PEP:Pyr PTS, encoded by MCX4270356.1 or MCX4268038.1 or MCX4269601.1 or MCX4267194.1 or MCX4268038.1 or MCX4267194.1 or MCX4268038.1 or MCX4269602.1 or MCX4268832.1.
- TRHL [extracellular space] + Phosphoenolpyruvate [cytosol] <-> Trehalose 6-phosphate [cytosol] + Pyruvate [cytosol]. trehalose transport via PEP:Pyr PTS, encoded by MCX4269601.1 or MCX4267594.1 or MCX4267594.1.
- Cd2+ [cytosol] + H2O [cytosol] + ATP [cytosol] -> Cd2+ [extracellular space] + ADP [cytosol] + Phosphate [cytosol] + H+ [cytosol]. Cadmium-translocating P-type ATPase (EC 3.6.3.3, 3.6.3.46, 3.A.3.-.-), encoded by MCX4268461.1 or MCX4267276.1 or MCX4270118.1 or MCX4268685.1.
- Cbl [extracellular space] + H2O [cytosol] + ATP [cytosol] -> Cbl [cytosol] + ADP [cytosol] + Phosphate [cytosol] + H+ [cytosol]. Cob(1)alamin transport via ABC system (periplasm) (EC 3.6.3.33), encoded by MCX4268970.1 or MCX4270205.1.
- Ca2+ [cytosol] + H+ [extracellular space] <-> Ca2+ [extracellular space] + H+ [cytosol]. calcium transport in/out via proton antiporter (EC 2.A.19.-.-), encoded by MCX4268061.1.
- L-Leucine [extracellular space] + H2O [cytosol] + ATP [cytosol] -> L-Leucine [cytosol] + ADP [cytosol] + Phosphate [cytosol] + H+ [cytosol]. nonpolar-amino-acid-transporting ATPase (EC 3.6.3.22), encoded by MCX4267262.1.
- chromate [cytosol] + H+ [extracellular space] <-> chromate [extracellular space] + H+ [cytosol]. chromate transport out via proton antiport (EC 2.A.51.-.-), encoded by MCX4269149.1 or MCX4269150.1.
- Cys-Gly [extracellular space] + H2O [cytosol] + ATP [cytosol] -> Cys-Gly [cytosol] + ADP [cytosol] + Phosphate [cytosol] + H+ [cytosol]. oligopeptide-transporting ATPase (EC 3.6.3.23, 3.A.1.5.-), encoded by MCX4268937.1 or MCX4268936.1 or MCX4268935.1.
- NH3 [extracellular space] <-> NH3 [cytosol]. Ammonia transport via diffusion, encoded by MCX4269243.1.
- hexanesulfonate [extracellular space] + H2O [cytosol] + ATP [cytosol] -> hexanesulfonate [cytosol] + ADP [cytosol] + Phosphate [cytosol] + H+ [cytosol]. hexanesulfonate transport via ABC system, encoded by MCX4269572.1.
- K+ [extracellular space] + H+ [extracellular space] <-> K+ [cytosol] + H+ [cytosol]. potassium irreversible transport via proton symporter (EC 2.A.37.-.-), encoded by MCX4270514.1.
- Phosphate [extracellular space] + H2O [cytosol] + ATP [cytosol] -> ADP [cytosol] + 2 Phosphate [cytosol] + H+ [cytosol]. phosphate-transporting ATPase (EC 3.6.3.27, 3.A.1.7.-, 7.3.2.1), encoded by MCX4269411.1 or MCX4267569.1 or MCX4270319.1 or MCX4269217.1 or MCX4269133.1 or MCX4268366.1 or MCX4267460.1 or MCX4267125.1 or MCX4269854.1 or MCX4268545.1.
- Zn2+ [extracellular space] + H2O [cytosol] + ATP [cytosol] -> Zn2+ [cytosol] + ADP [cytosol] + Phosphate [cytosol] + H+ [cytosol]. zinc transport via ABC system (EC 3.A.1.15.-, 7.2.2.s), encoded by MCX4270481.1 or MCX4270483.1 or MCX4270482.1.
- Deoxycytidine [extracellular space] + H+ [extracellular space] <-> H+ [cytosol] + Deoxycytidine [cytosol]. Transport of deoxycytidine, extracellular, encoded by MCX4268794.1.
- ethanesulfonate [extracellular space] + H2O [cytosol] + ATP [cytosol] -> ethanesulfonate [cytosol] + ADP [cytosol] + Phosphate [cytosol] + H+ [cytosol]. ethanesulfonate transport via ABC system, encoded by MCX4269572.1.
- Taurine [extracellular space] + H2O [cytosol] + ATP [cytosol] -> Taurine [cytosol] + ADP [cytosol] + Phosphate [cytosol] + H+ [cytosol]. ATP phosphohydrolase (taurine-importing) (EC 3.6.3.36, 3.A.1.17.-), encoded by MCX4269572.1.
- Spermidine [extracellular space] + H2O [cytosol] + ATP [cytosol] -> Spermidine [cytosol] + ADP [cytosol] + Phosphate [cytosol] + H+ [cytosol]. spermidine transport via ABC system (EC 3.6.3.31), encoded by MCX4267659.1 or MCX4267164.1 or MCX4267167.1 or MCX4267656.1 or MCX4267658.1 or MCX4267165.1 or MCX4269674.1 or MCX4267166.1 or MCX4267657.1.
- Carnitine [extracellular space] + H+ [extracellular space] <-> Carnitine [cytosol] + H+ [cytosol]. L-carnitine outward transport (H+ antiport), encoded by MCX4268737.1.
- Xylose [extracellular space] + H+ [extracellular space] <-> Xylose [cytosol] + H+ [cytosol]. D-xylose transport in via proton symport, encoded by MCX4267534.1.
- Gly-Cys [extracellular space] + H2O [cytosol] + ATP [cytosol] -> ADP [cytosol] + Phosphate [cytosol] + H+ [cytosol] + Gly-Cys [cytosol]. Gly-Cys ABC transporters (EC 3.A.1.5.-), encoded by MCX4267313.1 or MCX4267314.1.
- Putrescine [extracellular space] + H2O [cytosol] + ATP [cytosol] -> Putrescine [cytosol] + ADP [cytosol] + Phosphate [cytosol] + H+ [cytosol]. putrescine transport via ABC system (EC 3.6.3.31), encoded by MCX4267659.1 or MCX4267164.1 or MCX4267167.1 or MCX4267656.1 or MCX4267166.1 or MCX4267657.1 or MCX4267658.1 or MCX4267165.1 or MCX4269674.1.
- Allantoin [extracellular space] + H+ [extracellular space] <-> Allantoin [cytosol] + H+ [cytosol]. allantoin transport in via proton symport, encoded by MCX4267200.1.
- Riboflavin [extracellular space] + H+ [extracellular space] <-> H+ [cytosol] + Riboflavin [cytosol]. riboflavin transport in via proton symport, encoded by MCX4269419.1.
- Amylotriose [extracellular space] + H2O [cytosol] + ATP [cytosol] -> Amylotriose [cytosol] + ADP [cytosol] + Phosphate [cytosol] + H+ [cytosol]. ATP phosphohydrolase (disaccharide-importing) (EC 3.6.3.18), encoded by MCX4267215.1.
- Cytosine [extracellular space] + H+ [extracellular space] <-> Cytosine [cytosol] + H+ [cytosol]. cytosine transport in via proton symport, encoded by MCX4267200.1.
- Thiamin [extracellular space] + H+ [extracellular space] <-> Thiamin [cytosol] + H+ [cytosol]. Thiamine transporter, encoded by MCX4267200.1.
- Fe2+ [cytosol] <-> Fe2+ [extracellular space]. iron (II) transport via diffusion (extracellular to periplasm), encoded by MCX4268859.1 or MCX4269902.1.
- H2O [cytosol] + ATP [cytosol] + Maltose [extracellular space] -> ADP [cytosol] + Phosphate [cytosol] + H+ [cytosol] + Maltose [cytosol]. Maltose-ABC transport (EC 3.6.3.18, 3.6.3.19, 3.A.1.1.-), encoded by MCX4269719.1 or MCX4269490.1 or MCX4267530.1 or MCX4268133.1 or MCX4268435.1 or MCX4269393.1 or MCX4269675.1 or MCX4269794.1 or MCX4268766.1 or MCX4268566.1 or MCX4270226.1 or MCX4268132.1 or MCX4267529.1 or MCX4269793.1 or MCX4267518.1 or MCX4269675.1 or MCX4268565.1 or MCX4268767.1 or MCX4270227.1 or MCX4268436.1 or MCX4269392.1 or MCX4267215.1 or MCX4269491.1 or MCX4269718.1 or MCX4269720.1.
- Isethionate [extracellular space] + H2O [cytosol] + ATP [cytosol] -> Isethionate [cytosol] + ADP [cytosol] + Phosphate [cytosol] + H+ [cytosol]. Isethionate transport via ABC system, encoded by MCX4269572.1.
- butanesulfonate [extracellular space] + H2O [cytosol] + ATP [cytosol] -> butanesulfonate [cytosol] + ADP [cytosol] + Phosphate [cytosol] + H+ [cytosol]. butanesulfonate transport via ABC system, encoded by MCX4269572.1.
- Formate [extracellular space] + H+ [extracellular space] <-> Formate [cytosol] + H+ [cytosol]. formate transport in via proton symport, encoded by MCX4269208.1.
- Na+ [extracellular space] + H+ [cytosol] <-> Na+ [cytosol] + H+ [extracellular space]. Proton sodium antiport, encoded by MCX4267935.1 or MCX4269231.1 or MCX4267935.1 or MCX4269231.1 or MCX4268061.1.
- BET [extracellular space] + H+ [extracellular space] <-> BET [cytosol] + H+ [cytosol]. Glycine betaine transport via proton symport, reversible (EC 2.A.1.6.-), encoded by MCX4268737.1.
- Hg2+ [cytosol] + H2O [cytosol] + ATP [cytosol] -> Hg2+ [extracellular space] + ADP [cytosol] + Phosphate [cytosol] + H+ [cytosol]. Mercury (Hg+2) ABC transporter (periplasm), encoded by MCX4268461.1 or MCX4267276.1 or MCX4270118.1 or MCX4268685.1.
- L-Cysteate [extracellular space] + H2O [cytosol] + ATP [cytosol] -> L-Cysteate [cytosol] + ADP [cytosol] + Phosphate [cytosol] + H+ [cytosol]. cysteate transport via ABC system, encoded by MCX4269572.1.
- Phosphate [extracellular space] + 3 Na+ [extracellular space] <-> Phosphate [cytosol] + 3 Na+ [cytosol]. phosphate transport in/out via three Na+ symporter (EC 2.A.58.-.-), encoded by MCX4269470.1 or MCX4267500.1.
- MOPS [extracellular space] + H2O [cytosol] + ATP [cytosol] -> MOPS [cytosol] + ADP [cytosol] + Phosphate [cytosol] + H+ [cytosol]. MOPS transport via ABC system, encoded by MCX4269572.1.
- Sulfoacetate [extracellular space] + H2O [cytosol] + ATP [cytosol] -> Sulfoacetate [cytosol] + ADP [cytosol] + Phosphate [cytosol] + H+ [cytosol]. sulfoacetate transport via ABC system, encoded by MCX4269572.1.
- Maltohexaose [extracellular space] + H2O [cytosol] + ATP [cytosol] -> ADP [cytosol] + Phosphate [cytosol] + H+ [cytosol] + Maltohexaose [cytosol]. maltohexaose transport via ABC system (periplasm), encoded by MCX4267215.1.
- L-Isoleucine [extracellular space] + H2O [cytosol] + ATP [cytosol] -> ADP [cytosol] + Phosphate [cytosol] + H+ [cytosol] + L-Isoleucine [cytosol]. nonpolar-amino-acid-transporting ATPase (EC 3.6.3.22), encoded by MCX4267262.1.
- BIOT [extracellular space] + H2O [cytosol] + ATP [cytosol] -> ADP [cytosol] + Phosphate [cytosol] + H+ [cytosol] + BIOT [cytosol]. Biotin ABC transporter, encoded by MCX4268940.1.
- H+ [extracellular space] + K+ [cytosol] <-> H+ [cytosol] + K+ [extracellular space]. potassium transport out via proton antiport (EC 2.A.37.-.-), encoded by MCX4268896.1.
- Vitamin B12 [extracellular space] + H2O [cytosol] + ATP [cytosol] -> Vitamin B12 [cytosol] + ADP [cytosol] + Phosphate [cytosol] + H+ [cytosol]. Vitamin ABC transport, encoded by MCX4268970.1 or MCX4270205.1.
- Choline [extracellular space] + H+ [extracellular space] <-> H+ [cytosol] + Choline [cytosol]. choline transport via proton symport (periplasm), encoded by MCX4268737.1.
- methanesulfonate [extracellular space] + H2O [cytosol] + ATP [cytosol] -> methanesulfonate [cytosol] + ADP [cytosol] + Phosphate [cytosol] + H+ [cytosol]. methanesulfonate transport via ABC system, encoded by MCX4269572.1.
- Uracil [extracellular space] + H+ [extracellular space] <-> H+ [cytosol] + Uracil [cytosol]. Uracil permease (EC 2.A.40.-.-), encoded by MCX4267200.1.
- L-Valine [extracellular space] + H2O [cytosol] + ATP [cytosol] -> ADP [cytosol] + Phosphate [cytosol] + H+ [cytosol] + L-Valine [cytosol]. nonpolar-amino-acid-transporting ATPase (EC 3.6.3.22), encoded by MCX4267262.1.
- H2O [cytosol] + ATP [cytosol] + Sucrose [extracellular space] -> ADP [cytosol] + Phosphate [cytosol] + H+ [cytosol] + Sucrose [cytosol]. ATP phosphohydrolase (disaccharide-importing) (EC 3.6.3.18), encoded by MCX4269690.1 or MCX4269692.1 or MCX4269691.1.
- Calomide [extracellular space] + H2O [cytosol] + ATP [cytosol] -> Calomide [cytosol] + ADP [cytosol] + Phosphate [cytosol] + H+ [cytosol]. Adenosylcobalamin transport via ABC system (periplasm) (EC 3.6.3.33), encoded by MCX4268970.1 or MCX4270205.1.
- Ala-Ala [extracellular space] + H2O [cytosol] + ATP [cytosol] -> ADP [cytosol] + Phosphate [cytosol] + H+ [cytosol] + Ala-Ala [cytosol]. D-alanyl-D-alanine (DalaDala) transport via ABC system (periplasm) (EC 3.6.3.23), encoded by MCX4268937.1 or MCX4268936.1 or MCX4268935.1.
- H2O [cytosol] -> H2O [extracellular space]. H2Ot5, no gene assigned.
- Mg [extracellular space] + H2O [cytosol] + ATP [cytosol] -> Mg [cytosol] + ADP [cytosol] + Phosphate [cytosol] + H+ [cytosol]. Mg2+-importing ATPase (EC 3.6.3.2, 7.2.2.m), no gene assigned.
- fe3 [extracellular space] + H2O [cytosol] + ATP [cytosol] -> fe3 [cytosol] + ADP [cytosol] + Phosphate [cytosol] + H+ [cytosol]. ATP phosphohydrolase (ferric-ion-transporting) (EC 3.6.3.30, 7.2.2.e), no gene assigned.
- O2 [extracellular space] <-> O2 [cytosol]. O2 transport via diffusion, no gene assigned.
- CO2 [extracellular space] <-> CO2 [cytosol]. CO2 transporter via diffusion, no gene assigned.
- Nicotinamide ribonucleotide [extracellular space] -> Nicotinamide ribonucleotide [cytosol]. NMN permease (periplasm), no gene assigned.
- 7-8-Diaminononanoate [cytosol] + H+ [cytosol] -> H+ [extracellular space] + 7-8-Diaminononanoate [extracellular space]. Transport of 7,8-diaminononanoate, extracellular, no gene assigned.
- S-Adenosyl-L-methionine [extracellular space] + H+ [extracellular space] -> S-Adenosyl-L-methionine [cytosol] + H+ [cytosol]. S-adenosylmethionine permease SAM3, no gene assigned.
- H+ [extracellular space] + Deoxyadenosine [extracellular space] -> H+ [cytosol] + Deoxyadenosine [cytosol]. Transport of deoxyadenosine, extracellular, no gene assigned.
- 2 H+ [extracellular space] + Dephospho-CoA [extracellular space] -> 2 H+ [cytosol] + Dephospho-CoA [cytosol]. Dephospho-CoA transporter, no gene assigned.
- TTP [extracellular space] -> TTP [cytosol]. dTTP reversible uniport, no gene assigned.
- H2O [cytosol] + ATP [cytosol] + Heme [extracellular space] -> ADP [cytosol] + Phosphate [cytosol] + Heme [cytosol] + H+ [cytosol]. Heme transport via ABC system, no gene assigned.
- NADP [extracellular space] -> NADP [cytosol]. NADP transporter, no gene assigned.
- Mn2+ [extracellular space] + H+ [extracellular space] -> Mn2+ [cytosol] + H+ [cytosol]. manganese transport in via proton symport (EC 2.A.55.-.-), no gene assigned.
- Co2+ [extracellular space] -> Co2+ [cytosol]. cobalt (Co+2) transport via diffusion (extracellular to periplasm), no gene assigned.
- H+ [extracellular space] + Folate [extracellular space] -> H+ [cytosol] + Folate [cytosol]. folate transport via proton simport, no gene assigned.
- 1,2-Diacyl-sn-glycerol dioctadecanoyl [extracellular space] -> 1,2-Diacyl-sn-glycerol dioctadecanoyl [cytosol]. 1,2 diacylglycerol transport via flipping (periplasm to cytoplasm, n-C18:0), no gene assigned.
- H2O [cytosol] + ATP [cytosol] + Ciliatine [extracellular space] -> Ciliatine [cytosol] + ADP [cytosol] + Phosphate [cytosol] + H+ [cytosol]. 2-Aminoethylphosphonate transport via ABC system, no gene assigned.
- H+ [cytosol] + 2 Cl- [extracellular space] -> H+ [extracellular space] + 2 Cl- [cytosol]. Chloride/proton antiport, no gene assigned.
- 2 H+ [cytosol] + Mg [extracellular space] -> 2 H+ [extracellular space] + Mg [cytosol]. magnesium (Mg+2) transport in/out via proton antiport (periplasm), no gene assigned.
- H+ [cytosol] + fe3 [extracellular space] -> H+ [extracellular space] + fe3 [cytosol]. TRANS-RXNBWI-115525, no gene assigned.
- Cu2+ [extracellular space] + H2O [cytosol] + ATP [cytosol] -> Cu2+ [cytosol] + ADP [cytosol] + Phosphate [cytosol] + H+ [cytosol]. Copper transport via ABC system, encoded by MCX4268461.1 or MCX4267276.1 or MCX4270118.1 or MCX4268685.1.
- H2O [cytosol] + ATP [cytosol] + Cu2+ [cytosol] -> ADP [cytosol] + Phosphate [cytosol] + Cu2+ [extracellular space] + H+ [cytosol]. Copper-transporting ATPase (EC 3.6.3.-, 3.6.3.4, 3.A.3.-.-), encoded by MCX4268461.1 or MCX4267276.1 or MCX4270118.1 or MCX4268685.1.
- cytochrome-aa-red [cytosol] + 0.5 O2 [cytosol] + 4 H+ [cytosol] -> cytochrome-aa-ox [cytosol] + H2O [cytosol] + 2 H+ [extracellular space]. cytochrome-aa oxidase (2 protons translocated), no gene assigned.
- Menaquinol 8 [cytosol] + cytochrome-aa-ox [cytosol] -> 2 H+ [extracellular space] + Menaquinone 8 [cytosol] + cytochrome-aa-red [cytosol]. cytochrome-aa reductase (menaquinol: 2 protons), no gene assigned.

Genes: MCX4270200.1, MCX4268461.1, MCX4267276.1, MCX4270118.1, MCX4268685.1, MCX4269601.1, MCX4267192.1, MCX4268970.1, MCX4270205.1, MCX4268061.1, MCX4267262.1, MCX4269550.1, MCX4268610.1, MCX4269149.1, MCX4269150.1, MCX4268937.1, MCX4268936.1, MCX4268935.1, MCX4269243.1, MCX4269572.1, MCX4268038.1, MCX4267194.1, MCX4270514.1, MCX4269411.1, MCX4267569.1, MCX4270319.1, MCX4269217.1, MCX4269133.1, MCX4268366.1, MCX4267460.1, MCX4267125.1, MCX4269854.1, MCX4268545.1, MCX4270481.1, MCX4270483.1, MCX4270482.1, MCX4268794.1, MCX4269557.1, MCX4269807.1, MCX4270090.1, MCX4269741.1, MCX4267659.1, MCX4267164.1, MCX4267167.1, MCX4267656.1, MCX4267658.1, MCX4267165.1, MCX4269674.1, MCX4267166.1, MCX4267657.1, MCX4268737.1, MCX4267534.1, MCX4267313.1, MCX4267314.1, MCX4267200.1, MCX4269419.1, MCX4267215.1, MCX4268859.1, MCX4269902.1, MCX4269719.1, MCX4269490.1, MCX4267530.1, MCX4268133.1, MCX4268435.1, MCX4269393.1, MCX4269675.1, MCX4269794.1, MCX4268766.1, MCX4268566.1, MCX4270226.1, MCX4268132.1, MCX4267529.1, MCX4269793.1, MCX4267518.1, MCX4268565.1, MCX4268767.1, MCX4270227.1, MCX4268436.1, MCX4269392.1, MCX4269491.1, MCX4269718.1, MCX4269720.1, MCX4269208.1, MCX4267935.1, MCX4269231.1, MCX4270356.1, MCX4269602.1, MCX4268832.1, MCX4269470.1, MCX4267500.1, MCX4267594.1, MCX4268940.1, MCX4268896.1, MCX4269690.1, MCX4269692.1, MCX4269691.1